2-Oxocarboxylic acid metabolism - Roseburia intestinalis XB6B4
KEGG pathway rix01210
Organism: Roseburia intestinalis XB6B4 (Prokaryotes > Bacteria > Clostridia > Roseburia)
The steps and any description are KEGG's general ones. This genome's genes are matched to them by orthology.
Class: Pathway map

2-Oxocarboxylic acids, also called 2-oxo acids and alpha-keto acids, are the most elementary set of metabolites that includes pyruvate (2-oxopropanoate), 2-oxobutanoate, oxaloacetate (2-oxosuccinate) and 2-oxoglutarate. This diagram illustrates the architecture of chain extension and modification reaction modules for 2-oxocarboxylic acids. The chain extension module RM001 is a tricarboxylic pathway where acetyl-CoA derived carbon is used to extend the chain length by one. The chain modification modules RM002 (including RM032) and RM033, together with a reductive amination step (RC00006 or RC00036), generate basic and branched-chain amino acids, respectively. The modification module RM030 is used in the biosynthesis of glucosinolates, a class of plant secondary metabolites, for conversion to oxime followed by addition of thio-glucose moiety. Furthermore, the chain extension from 2-oxoadipate to 2-oxosuberate is followed by coenzyme B biosynthesis in methonogenic archaea.

Valine/isoleucine biosynthesis, pyruvate => valine / 2-oxobutanoate => isoleucine (module M00019, complete in this genome):
1) Pyruvate => (S)-2-Acetolactate. (S)-2-Acetolactate + CO2 <=> 2 Pyruvate (R00226, EC 2.2.1.6). Catalysed by acetolactate synthase I/II/III large subunit: RO1_05290, RO1_17160; acetolactate synthase I/III small subunit: RO1_13140, RO1_17170.
2) (S)-2-Acetolactate <=> 3-Hydroxy-3-methyl-2-oxobutanoic acid (R05071, EC 1.1.1.86). Catalysed by ketol-acid reductoisomerase: RO1_13150.
3) 3-Hydroxy-3-methyl-2-oxobutanoic acid => (R)-2,3-Dihydroxy-3-methylbutanoate. (R)-2,3-Dihydroxy-3-methylbutanoate + NADP+ <=> 3-Hydroxy-3-methyl-2-oxobutanoic acid + NADPH + H+ (R04440, EC 1.1.1.86). Catalysed by ketol-acid reductoisomerase: RO1_13150.
Alternative to steps 2-3: (S)-2-Acetolactate => (R)-2,3-Dihydroxy-3-methylbutanoate. (R)-2,3-Dihydroxy-3-methylbutanoate + NADP+ <=> (S)-2-Acetolactate + NADPH + H+ (R04439, EC 1.1.1.86). Catalysed by ketol-acid reductoisomerase: RO1_13150.
4) (R)-2,3-Dihydroxy-3-methylbutanoate => 3-Methyl-2-oxobutanoic acid. (R)-2,3-Dihydroxy-3-methylbutanoate <=> 3-Methyl-2-oxobutanoic acid + H2O (R04441, EC 4.2.1.9). Catalysed by dihydroxy-acid dehydratase: RO1_05280, RO1_19410.
5) 3-Methyl-2-oxobutanoic acid <=> L-Valine. L-Valine + 2-Oxoglutarate <=> 3-Methyl-2-oxobutanoic acid + L-Glutamate (R01214, EC 2.6.1.42). Catalysed by branched-chain amino acid aminotransferase: RO1_03740.
6) New starting compound: 2-Oxobutanoate => (S)-2-Aceto-2-hydroxybutanoate. Pyruvate + 2-Oxobutanoate <=> (S)-2-Aceto-2-hydroxybutanoate + CO2 (R08648, EC 2.2.1.6). Catalysed by acetolactate synthase I/II/III large subunit: RO1_05290, RO1_17160; acetolactate synthase I/III small subunit: RO1_13140, RO1_17170.
7) (S)-2-Aceto-2-hydroxybutanoate <=> (R)-3-Hydroxy-3-methyl-2-oxopentanoate (R05069, EC 1.1.1.86). Catalysed by ketol-acid reductoisomerase: RO1_13150.
8) (R)-3-Hydroxy-3-methyl-2-oxopentanoate => (R)-2,3-Dihydroxy-3-methylpentanoate. (R)-2,3-Dihydroxy-3-methylpentanoate + NADP+ <=> (R)-3-Hydroxy-3-methyl-2-oxopentanoate + NADPH + H+ (R05068, EC 1.1.1.86). Catalysed by ketol-acid reductoisomerase: RO1_13150.
9) (R)-2,3-Dihydroxy-3-methylpentanoate => (S)-3-Methyl-2-oxopentanoic acid. (R)-2,3-Dihydroxy-3-methylpentanoate <=> (S)-3-Methyl-2-oxopentanoic acid + H2O (R05070, EC 4.2.1.9). Catalysed by dihydroxy-acid dehydratase: RO1_05280, RO1_19410.
10) (S)-3-Methyl-2-oxopentanoic acid <=> L-Isoleucine. L-Isoleucine + 2-Oxoglutarate <=> (S)-3-Methyl-2-oxopentanoic acid + L-Glutamate (R02199, EC 2.6.1.42). Catalysed by branched-chain amino acid aminotransferase: RO1_03740.

Ornithine biosynthesis, glutamate => ornithine (module M00028, complete in this genome):
1) L-Glutamate => N-Acetyl-L-glutamate. Acetyl-CoA + L-Glutamate <=> CoA + N-Acetyl-L-glutamate (R00259, EC 2.3.1.1). Catalysed by glutamate N-acetyltransferase / amino-acid N-acetyltransferase: RO1_06340; N-acetylglutamate synthase: RO1_06330.
2) N-Acetyl-L-glutamate => N-Acetyl-L-glutamate 5-phosphate. ATP + N-Acetyl-L-glutamate <=> ADP + N-Acetyl-L-glutamate 5-phosphate (R02649, EC 2.7.2.8). Catalysed by acetylglutamate kinase: RO1_06350.
3) N-Acetyl-L-glutamate 5-phosphate => N-Acetyl-L-glutamate 5-semialdehyde. N-Acetyl-L-glutamate 5-semialdehyde + Orthophosphate + NADP+ <=> N-Acetyl-L-glutamate 5-phosphate + NADPH + H+ (R03443, EC 1.2.1.38). Catalysed by N-acetyl-gamma-glutamyl-phosphate reductase: RO1_06320.
4) N-Acetyl-L-glutamate 5-semialdehyde => N-Acetylornithine. N-Acetylornithine + 2-Oxoglutarate <=> N-Acetyl-L-glutamate 5-semialdehyde + L-Glutamate (R02283, EC 2.6.1.11). Catalysed by acetylornithine/N-succinyldiaminopimelate aminotransferase: RO1_06360.
5) N-Acetylornithine => L-Ornithine. N-Acetylornithine + L-Glutamate <=> L-Ornithine + N-Acetyl-L-glutamate (R02282, EC 2.3.1.35). Catalysed by glutamate N-acetyltransferase / amino-acid N-acetyltransferase: RO1_06340.

Leucine biosynthesis, 2-oxoisovalerate => 2-oxoisocaproate (module M00432, complete in this genome):
1) 3-Methyl-2-oxobutanoic acid + Acetyl-CoA => alpha-Isopropylmalate. alpha-Isopropylmalate + CoA <=> Acetyl-CoA + 3-Methyl-2-oxobutanoic acid + H2O (R01213, EC 2.3.3.13). Catalysed by 2-isopropylmalate synthase: RO1_42230.
2) alpha-Isopropylmalate => (2R,3S)-3-Isopropylmalate. alpha-Isopropylmalate <=> 2-Isopropylmaleate + H2O (R03968, EC 4.2.1.33). Catalysed by 3-isopropylmalate/(R)-2-methylmalate dehydratase large subunit: RO1_13190; 3-isopropylmalate/(R)-2-methylmalate dehydratase small subunit: RO1_13200. Then: (2R,3S)-3-Isopropylmalate <=> 2-Isopropylmaleate + H2O (R04001, EC 4.2.1.33). Catalysed by 3-isopropylmalate/(R)-2-methylmalate dehydratase large subunit: RO1_13190; 3-isopropylmalate/(R)-2-methylmalate dehydratase small subunit: RO1_13200.
3) (2R,3S)-3-Isopropylmalate => 4-Methyl-2-oxopentanoate. (2R,3S)-3-Isopropylmalate + NAD+ <=> (2S)-2-Isopropyl-3-oxosuccinate + NADH + H+ (R04426, EC 1.1.1.85). Catalysed by 3-isopropylmalate dehydrogenase: RO1_05270. Then: 4-Methyl-2-oxopentanoate + CO2 <=> (2S)-2-Isopropyl-3-oxosuccinate (R01652). Non-enzymatic.

Citrate cycle, first carbon oxidation, oxaloacetate => 2-oxoglutarate (module M00010, partly present):
1) Oxaloacetate + Acetyl-CoA => Citrate. Citrate + CoA <=> Acetyl-CoA + H2O + Oxaloacetate (R00351, EC 2.3.3.1, 2.3.3.3, 2.3.3.5). Catalysed by citrate synthase: RO1_33800; 2-methylcitrate synthase: RO1_11370, RO1_15320; citrate (Re)-synthase: RO1_15050.
2) Citrate => Isocitrate. Reaction R01325 then R01900 or R01324. No gene is listed for this step.
3) Isocitrate => 2-Oxoglutarate. Isocitrate + NADP+ <=> Oxalosuccinate + NADPH + H+ (R01899, EC 1.1.1.42). Catalysed by isocitrate dehydrogenase: RO1_15030. Then: Oxalosuccinate <=> 2-Oxoglutarate + CO2 (R00268, EC 1.1.1.42). Catalysed by isocitrate dehydrogenase: RO1_15030. Alternatively: Isocitrate + NADP+ <=> 2-Oxoglutarate + CO2 + NADPH + H+ (R00267, EC 1.1.1.42). Catalysed by isocitrate dehydrogenase: RO1_15030.

Isoleucine biosynthesis, pyruvate => 2-oxobutanoate (module M00535, partly present):
1) Pyruvate => (R)-2-Methylmalate. Reaction R07399. No gene is listed for this step.
2) (R)-2-Methylmalate => 2-Methylmaleate. (R)-2-Methylmalate <=> 2-Methylmaleate + H2O (R03896, EC 4.2.1.35). Catalysed by 3-isopropylmalate/(R)-2-methylmalate dehydratase large subunit: RO1_13190; 3-isopropylmalate/(R)-2-methylmalate dehydratase small subunit: RO1_13200.
3) 2-Methylmaleate => D-erythro-3-Methylmalate. 2-Methylmaleate + H2O <=> D-erythro-3-Methylmalate (R03898, EC 4.2.1.35). Catalysed by 3-isopropylmalate/(R)-2-methylmalate dehydratase large subunit: RO1_13190; 3-isopropylmalate/(R)-2-methylmalate dehydratase small subunit: RO1_13200.
4) D-erythro-3-Methylmalate => 2-Oxobutanoate. 2-Oxobutanoate + CO2 + NADH + H+ <=> D-erythro-3-Methylmalate + NAD+ (R00994, EC 1.1.1.85). Catalysed by 3-isopropylmalate dehydrogenase: RO1_05270.

Further reactions:
4-Phospho-L-aspartate => L-Aspartate 4-semialdehyde. L-Aspartate 4-semialdehyde + Orthophosphate + NADP+ <=> 4-Phospho-L-aspartate + NADPH + H+ (R02291, EC 1.2.1.11). Catalysed by aspartate-semialdehyde dehydrogenase: RO1_12980.
Links 2-Oxoglutarate + L-Phenylalanine and L-Glutamate + Phenylpyruvate. L-Phenylalanine + 2-Oxoglutarate <=> Phenylpyruvate + L-Glutamate (R00694, EC 2.6.1.1). Catalysed by aspartate aminotransferase: RO1_26550.
Links 2-Oxoglutarate + L-Tyrosine and L-Glutamate + 3-(4-Hydroxyphenyl)pyruvate. L-Tyrosine + 2-Oxoglutarate <=> 3-(4-Hydroxyphenyl)pyruvate + L-Glutamate (R00734, EC 2.6.1.1). Catalysed by aspartate aminotransferase: RO1_26550.
Pyruvate => Acetyl-CoA. 2 Reduced ferredoxin + Acetyl-CoA + CO2 + 2 H+ <=> 2 Oxidized ferredoxin + Pyruvate + CoA (R01196, EC 1.2.7.1). Catalysed by pyruvate ferredoxin oxidoreductase alpha subunit: RO1_00510; pyruvate ferredoxin oxidoreductase gamma subunit: RO1_00520; pyruvate-ferredoxin/flavodoxin oxidoreductase: RO1_07500.
Pyruvate => Acetyl-CoA. Pyruvate + CoA + Oxidized flavodoxin <=> Acetyl-CoA + CO2 + Reduced flavodoxin (R10866, EC 1.2.8.1). Catalysed by pyruvate-ferredoxin/flavodoxin oxidoreductase: RO1_07500.
2-Oxobutanoate => Propanoyl-CoA. 2 Oxidized ferredoxin + 2-Oxobutanoate + CoA <=> 2 Reduced ferredoxin + Propanoyl-CoA + CO2 + 2 H+ (R01199, EC 1.2.7.1). Catalysed by pyruvate ferredoxin oxidoreductase alpha subunit: RO1_00510; pyruvate ferredoxin oxidoreductase gamma subunit: RO1_00520.
2-Oxobutanoate <=> (S)-2-Aminobutanoate. (S)-2-Aminobutanoate + 2-Oxoglutarate <=> 2-Oxobutanoate + L-Glutamate (R10991, EC 2.6.1.42). Catalysed by branched-chain amino acid aminotransferase: RO1_03740.
Oxaloacetate <=> L-Aspartate. L-Aspartate + 2-Oxoglutarate <=> Oxaloacetate + L-Glutamate (R00355, EC 2.6.1.1). Catalysed by aspartate aminotransferase: RO1_26550.
alpha-Isopropylmalate => (2R,3S)-3-Isopropylmalate. (2R,3S)-3-Isopropylmalate <=> alpha-Isopropylmalate (R10170, EC 4.2.1.33). Catalysed by 3-isopropylmalate/(R)-2-methylmalate dehydratase large subunit: RO1_13190; 3-isopropylmalate/(R)-2-methylmalate dehydratase small subunit: RO1_13200.
(2R,3S)-3-Isopropylmalate => 4-Methyl-2-oxopentanoate. (2R,3S)-3-Isopropylmalate + NAD+ <=> 4-Methyl-2-oxopentanoate + CO2 + NADH + H+ (R10052, EC 1.1.1.85). Catalysed by 3-isopropylmalate dehydrogenase: RO1_05270.
4-Methyl-2-oxopentanoate <=> L-Leucine. L-Leucine + 2-Oxoglutarate <=> 4-Methyl-2-oxopentanoate + L-Glutamate (R01090, EC 2.6.1.42). Catalysed by branched-chain amino acid aminotransferase: RO1_03740.
2-(2'-Methylthio)ethylmalic acid <=> 3-(2'-Methylthio)ethylmalic acid (R08620, EC 4.2.1.170). Catalysed by 3-isopropylmalate/(R)-2-methylmalate dehydratase large subunit: RO1_13190.
Links 2-Oxo-5-methylthiopentanoic acid and Homomethionine. 2-Oxo-5-methylthiopentanoic acid + L-Amino acid <=> Homomethionine + 2-Oxo acid (R08622, EC 2.6.1.-). Catalysed by branched-chain amino acid aminotransferase: RO1_03740.
2-(3'-Methylthio)propylmalic acid <=> 3-(3'-Methylthio)propylmalic acid (R08624, EC 4.2.1.170). Catalysed by 3-isopropylmalate/(R)-2-methylmalate dehydratase large subunit: RO1_13190.
Links 2-Oxo-6-methylthiohexanoic acid and Dihomomethionine. 2-Oxo-6-methylthiohexanoic acid + L-Amino acid <=> Dihomomethionine + 2-Oxo acid (R08626, EC 2.6.1.-). Catalysed by branched-chain amino acid aminotransferase: RO1_03740.
2-(4'-Methylthio)butylmalic acid <=> 3-(4'-Methylthio)butylmalic acid (R08628, EC 4.2.1.170). Catalysed by 3-isopropylmalate/(R)-2-methylmalate dehydratase large subunit: RO1_13190.
2-(5'-Methylthio)pentylmalic acid <=> 3-(5'-Methylthio)pentylmalic acid (R08634, EC 4.2.1.170). Catalysed by 3-isopropylmalate/(R)-2-methylmalate dehydratase large subunit: RO1_13190.
2-(6'-Methylthio)hexylmalic acid <=> 3-(6'-Methylthio)hexylmalic acid (R08641, EC 4.2.1.170). Catalysed by 3-isopropylmalate/(R)-2-methylmalate dehydratase large subunit: RO1_13190.
2-(7'-Methylthio)heptylmalic acid <=> 3-(7'-Methylthio)heptylmalic acid (R08645, EC 4.2.1.170). Catalysed by 3-isopropylmalate/(R)-2-methylmalate dehydratase large subunit: RO1_13190.

Modules complete in this genome:
Valine/isoleucine biosynthesis, pyruvate => valine / 2-oxobutanoate => isoleucine (M00019)
Ornithine biosynthesis, glutamate => ornithine (M00028)
Leucine biosynthesis, 2-oxoisovalerate => 2-oxoisocaproate (M00432)
Pyruvate oxidation, pyruvate => acetyl-CoA (M00307)

Related pathways:
Citrate cycle (TCA cycle); Arginine biosynthesis; Alanine, aspartate and glutamate metabolism; Glycine, serine and threonine metabolism; Cysteine and methionine metabolism; Valine, leucine and isoleucine biosynthesis; Lysine biosynthesis; Pyruvate metabolism; Propanoate metabolism; Methane metabolism
